A KEGG organism pathway
Organism: Salmonella enterica subsp. enterica serovar Typhimurium SL1344 (Prokaryotes > Bacteria > Enterobacteria > Salmonella)
Derived from the reference map by orthology, which does not show that the pathway is active here.

[Interactions and regulation (reference wiring, genes placed by orthology)]
* C18G peptide activates phoQ.
* phoQ activates phoP.
* phoP induces expression of pagP, yfbE, pmrF, yfbG, SL1344_2269 [arnD], arnT, SL1344_2271 [arnE], SL1344_2272 [arnF] and pmrD.
* pmrD activates basR.
* basR induces expression of yfbE, pmrF, yfbG, SL1344_2269 [arnD], arnT, SL1344_2271 [arnE], SL1344_2272 [arnF] and yjdB.
* basS activates basR.
* C18G peptide inhibits pgtE.
* sapA binds sapB.
* sapD binds sapB.
* sapF binds sapC.
* cutF activates cpxA.
* cpxA activates cpxR.
* cpxR induces expression of amiA/amiC/amiB, ycfS, htrA, dsbA, ppiA and marA.
* marA induces expression of acrA, acrB and tolC.
* acrA binds acrB.
* The complex of acrA + acrB binds tolC.
* lpxA activates KDO2-lipid A.

[Genes]
* phoQ (SL1344_1168): sensor protein PhoQ, regulator of virulence determinants [K07637; EC 2.7.13.3]
* phoP (SL1344_1169): transcriptional regulatory protein PhoP, regulator of virulence determinants [K07660]
* yhjW (SL1344_3600): hypothetical membrane protein [K12975; EC 2.7.8.42]
* pagP (SL1344_0616): antimicrobial peptide resistance and lipid A acylation protein [K12973; EC 2.3.1.251]
* yfbE (SL1344_2266): hypothetical lipopolysaccharide biosynthesis protein [K07806; EC 2.6.1.87]
* pmrF (SL1344_2267): hypothetical lipopolysaccharide modification protein [K10012; EC 2.4.2.53]
* yfbG (SL1344_2268): hypothetical lipopolysaccharide modification protein [K10011; EC 2.1.2.13, 1.1.1.305]
* SL1344_2269: conserved hypothetical protein [K13014; EC 3.5.1.-]
* arnT (SL1344_2270): melittin resistance protein PqaB [K07264; EC 2.4.2.43]
* SL1344_2271: hypothetical inner membrane protein [K12962]
* SL1344_2272: hypothetical membrane protein [K12963]
* pmrD (SL1344_2273): polymyxin B resistance protein [K19238]
* basS (SL1344_4228): two-component sensor kinase [K07643; EC 2.7.13.3]
* basR (SL1344_4229): two-component response regulator [K07771]
* yjdB (SL1344_4230): hypothetical membrane protein [K03760; EC 2.7.8.43]
* sapA (SL1344_1622): peptide transport periplasmic protein SapA precursor [K19226]
* sapB (SL1344_1623): peptide transport system permease protein SapB [K19227]
* sapC (SL1344_1624): peptide transport system permease protein SapC [K19228]
* sapD (SL1344_1625): peptide transport system ATP-binding protein SapD [K19229]
* sapF (SL1344_1626): peptide transport system ATP-binding protein SapF [K19230]
* pgtE (SL1344_2363): outer membrane protease E [K08477; EC 3.4.21.-]
* cutF (SL1344_0242): copper homeostasis protein CutF precursor (lipoprotein nlpE) [K06079]
* cpxA (SL1344_4007): two-component sensor kinase protein [K07640; EC 2.7.13.3]
* cpxR (SL1344_4008): two-component response regulatory protein [K07662]
* amiA (SL1344_2413): probable N-acetylmuramoyl-L-alanine amidase [K01448; EC 3.5.1.28]
* amiC (SL1344_2969): N-acetylmuramoyl-L-alanine amidase [K01448; EC 3.5.1.28]
* amiB (SL1344_4292): N-acetylmuramoyl-L-alanine amidase [K01448; EC 3.5.1.28]
* ycfS (SL1344_1152): hypothetical exported protein [K19236]
* htrA (SL1344_0210): protease DO precursor; heat shock protein HtrA [K04771; EC 3.4.21.107]
* dsbA (SL1344_3945): thiol:disulfide interchange protein [K03673; EC 1.8.4.15]
* ppiA (SL1344_3439): peptidyl-prolyl cis-trans isomerase [K03767; EC 5.2.1.8]
* marA (SL1344_1449): multiple antibiotic resistance protein MarA [K13632]
* acrA (SL1344_0469): acriflavin resistance protein A precursor [K03585]
* acrB (SL1344_0468): acriflavin resistance protein B [K18138]
* tolC (SL1344_3160): outer membrane protein TolC precursor [K12340]
* lpxA (SL1344_0229): Acyl-[acyl-carrier-protein]--UDP-N-acetylglucos amine O-acyltransferase [K00677; EC 2.3.1.129]

This pathway is Cationic antimicrobial peptide (CAMP) resistance - Salmonella enterica subsp. enterica serovar Typhimurium SL1344.
KEGG pathway sey01503
Class: Human Diseases > Drug resistance: antimicrobial
